The Consensus Genome-Scale Metabolic Model of Yeast (hongzhonglu/digital_cell_course), a genome-scale metabolic model of Saccharomyces cerevisiae S288C: subsystems with one or two reactions

Biotin metabolism
- H+ + L-alanine + pimeloyl-CoA -> 8-amino-7-oxononanoate + carbon dioxide + coenzyme A in the cytoplasm. 8-amino-7-oxononanoate synthase, no gene assigned. PMID 16269718. model.S(601,77) curated (PR #222)

Propanoate metabolism
- 2-methylcitrate <-> (2S,3R)-3-hydroxybutane-1,2,3-tricarboxylic acid in the mitochondrion. aconitase (EC 4.2.1.79), encoded by PDH1. PMID 16332871.
- dihydroxyacetone phosphate -> methylglyoxal + phosphate in the cytoplasm. methylglyoxal synthase, no gene assigned.

Cellular response to anaerobic conditions
- FADH2 + fumarate <-> FAD + H+ + succinate in the cytoplasm. soluble fumarate reductase (EC 1.3.1.6), encoded by FRD1. PMID 22672422. model.S(601,351) curated (PR #222)
- FMNH2 + fumarate <-> FMN + H+ + succinate in the cytoplasm. fumarate reductase (FMN) (EC 1.3.1.6), encoded by FRD1. PMID 22672422, 12393208. MetaNetX ID curated (PR #220) | alternative MetaNetX ID MNXR99636 (PR #220) | model.S(601,767) curated (PR #222)

Glycosylphosphatidylinositol (gpi)-anchor biosynthesis
- 6-O-{alpha-D-mannosyl-(1->2)-alpha-D-mannosyl-(1->6)-2-O-[(2-aminoethyl)phosphoryl]-alpha-D-mannosyl-(1->4)-alpha-D-glucosaminyl}-O-acyl-1-phosphatidyl-1D-myo-inositol + phosphatidylethanolamine backbone <-> 6-[6-(2-aminoethylphosphoryl)-alpha-mannosyl-(1->6)-2-(2-aminoethylphosphoryl)-alpha-mannosyl-(1->6)-alpha-2-(2-aminoethylphosphoryl)mannosyl-(1->4)-alpha-glucosaminyl]-O-acyl-1-phosphatidyl-1D-myo-inositol + diglyceride backbone in the endoplasmic reticulum. GPI-anchor assembly, step 9 (EC 2.-.-.-), encoded by GPI11 or GPI13. PMID 10793139.

Superoxide metabolism
- 2 H+ + 2 superoxide -> hydrogen peroxide + oxygen in the mitochondrion. superoxide:superoxide oxidoreductase (EC 1.15.1.1), encoded by SOD2. added after new annotation (PR #142) | rxnDirection curated (PR #227)
- 2 H+ + 2 superoxide -> hydrogen peroxide + oxygen in the cytoplasm. superoxide:superoxide oxidoreductase (EC 1.15.1.1), encoded by SOD1. added after new annotation (PR #142) | rxnDirection curated (PR #227)

Transport [m, v]
- Zn(2+) [mitochondrion] <-> Zn(2+) [vacuole]. Zinc transporter YKE4, encoded by ZRC1 or COT1. added after new annotation (PR #142)

Other
- NADP(+) + (S)-benzoin <-> H+ + NADPH + benzil in the cytoplasm. Benzil reductase ((S)-benzoin forming) IRC24 (EC 1.1.1.320) (Increased recombination centers protein 24), encoded by IRC24. added after new annotation (PR #142)

Taurine and hypotaurine metabolism
- H2O + cysteamine S-phosphate -> phosphate + cysteamine in the cytoplasm. alkaline phosphatase (EC 3.1.3.-), no gene assigned. added after the Biolog update (PR #149); rhea:37251;cysteamine S-phosphate_P Source
- oxygen + cysteamine -> H+ + hypotaurine in the cytoplasm. Cysteamine:oxygen oxidoreductase (EC 1.13.11.19), no gene assigned. added after the Biolog update (PR #149); rhea:14409;cysteamine S-phosphate_P Source